KBase model GCF_000422165.1: Streptomycin biosynthesis
Organism: Lactobacillus helveticus CNRZ32
3 reactions and 3 genes.
The model file names no subsystems; reactions are grouped by the subsystem or pathway that their identifiers have in BiGG, VMH, KEGG or MetaCyc, so a group may be only a fragment of its pathway.

- Glucose-1-phosphate + TTP ⇌ PPi + dTDPglucose in the cytosol. dTTP:alpha-D-glucose-1-phosphate thymidylyltransferase (EC 2.7.7.24), encoded by LHE_RS13840.
- dTDPglucose → H2O + dTDP-4-oxo-6-deoxy-D-glucose in the cytosol. dTDPglucose 4,6-hydro-lyase (EC 4.2.1.46), encoded by LHE_RS13835.
- NADP + dTDP-rhamnose ⇌ NADPH + H+ + dTDP-4-oxo-L-rhamnose in the cytosol. dTDP-6-deoxy-L-mannose:NADP+ 4-oxidoreductase (EC 1.1.1.133), encoded by LHE_RS13850.

Genes: LHE_RS13835, LHE_RS13840, LHE_RS13850